ROS detoxification in Enterococcus faecalis B1441
Subsystem of AGORA2 Enterococcus faecalis B1441, a genome-scale metabolic model of Enterococcus faecalis B1441, version 2.01. It holds 3 reactions and 3 genes.

reaction | equation | compartment | EC | gene rule | PMID
Superoxide Dismutase | 2 proton + 2 superoxide → Hydrogen peroxide + O2 | cytosol | 1.15.1.1 | S93_RS06335 | -
hydrogen peroxide reductase (thioredoxin) | Hydrogen peroxide + Reduced thioredoxin → 2 Water + Oxidized thioredoxin | cytosol | 1.11.1.7 | S93_RS11025 | -
Hydrogen-Peroxide:Hydrogen-Peroxide Oxidoreductase Ec:1.11.1.6 | 2 Hydrogen peroxide → 2 Water + O2 | cytosol | 1.11.1.6 | S93_RS11940 | -